One subsystem of AGORA2 Streptococcus pyogenes ATCC 10782, a genome-scale metabolic model of Streptococcus pyogenes ATCC 10782, version 2.01: 4 reactions and 4 genes.

1. Adenine Phosphoribosyltransferase, EC 2.4.2.7, 2.4.2.8
   Adenine + 5-Phospho-alpha-D-ribose 1-diphosphate → AMP + Diphosphate  (cytosol)
   Genes: HMPREF0841_RS04080

2. Guanine Phosphoribosyltransferase, EC 2.4.2.22, 2.4.2.7, 2.4.2.8
   Guanine + 5-Phospho-alpha-D-ribose 1-diphosphate → GMP + Diphosphate  (cytosol)
   Genes: HMPREF0841_RS08865

3. Hypoxanthine Phosphoribosyltransferase (Hypoxanthine), EC 2.4.2.8
   Hypoxanthine + 5-Phospho-alpha-D-ribose 1-diphosphate → IMP + Diphosphate  (cytosol)
   Genes: HMPREF0841_RS08865

4. uracil phosphoribosyltransferase, EC 2.4.2.9
   5-Phospho-alpha-D-ribose 1-diphosphate + uracil → Diphosphate + UMP  (cytosol)
   Genes: (HMPREF0841_RS02100 or HMPREF0841_RS03655) and HMPREF0841_RS03655

Genes: HMPREF0841_RS04080, HMPREF0841_RS08865, HMPREF0841_RS02100, HMPREF0841_RS03655

Subsystem: Nucleotide salvage pathway